Exchange and demand reactions in Aeromonas salmonicida subsp. salmonicida A449
Subsystem of KBase model GCF_000196395.1, a genome-scale metabolic model of Aeromonas salmonicida subsp. salmonicida A449. It holds 118 reactions.

Boundary reactions, extracellular space, leaves the system: Gly-Gln; ARSENOBETAINE; L-Serine; Menaquinone 8; Amylotriose; BET; Gly-Cys; L-Aspartate; D-Mannitol; D-mannose-6-phosphate; L-methionine R-oxide; Gly-Met; Spermidine; Maltohexaose; gly-asp-L; Vitamin B12; N-Acetyl-D-glucosamine; CELB; L-Alanine; Fumarate; Gly-Phe; Ornithine; Thyminose; Glycerol-3-phosphate; Thiamin; D-Methionine; Phenylpropanoate; Sorbitol; Hg2+; Sucrose; Maltose; 2-Demethylmenaquinol 8; Ala-His; Ursin; Cys-Gly; H2S2O3; Menaquinol 8; L-Malate; L-Glutamine; L-Valine; Ala-Gln; Cd2+; Cbl; L-alanylglycine; Ala-Leu; L-Methionine S-oxide; L-Glutamate; GLUM; L-Histidine; L-Arabinose; Pb; L-Methionine; PAN; CO2; Succinate; Vitamin B12r; L-Arginine; Gly-Tyr; Galactose; ala-L-asp-L; Gly-Leu; L-Lysine; ala-L-glu-L; Ferrichrome; gly-glu-L; met-L-ala-L; ocdca; L-Tyrosine; Palmitate; L-Tryptophan; L-Leucine; L-Fucose 1-phosphate; 4-Hydroxy-benzylalcohol; D-Ribose; gly-pro-L; Myristic acid; Glycerol; PPi; Putrescine; TRHL; Cadaverine; L-Proline; Salicin; L-Isoleucine; Dulcose; D-Mannose; L-Phenylalanine; XAN; Nicotinamide ribonucleotide; Formate; ala-L-Thr-L; Fe(III)dicitrate; gly-asn-L; Citrate; D-glucose-6-phosphate; D-Fructose; 2-Demethylmenaquinone 8.
Boundary reactions, extracellular space, both ways: Fe2+; Ca2+; O2; H+; Sulfate; Mn2+; Cl-; fe3; K+; Co2+; Phosphate; Cu2+; Zn2+; Mg; D-Glucose; NH3; Na+; H2O.
Boundary reactions, cytosol, leaves the system: Biomass; glycogen(n-1); S-Adenosyl-4-methylthio-2-oxobutanoate.